A KEGG organism pathway
Organism: Coxiella burnetii Dugway 5J108-111 (Prokaryotes > Bacteria > other Gammaproteobacteria > Coxiella)
Derived from the reference map by orthology, which does not show that the pathway is active here.

## Reaction sequence 1 (genes listed for only part of it)
1. Chorismate <=> 4-Hydroxybenzoate. 4-Hydroxybenzoate + Pyruvate <=> Chorismate (R01302, EC 4.1.3.40). Catalysed by chorismate lyase: CBUD_2049.
2. 4-Hydroxybenzoate + all-trans-Polyprenyl diphosphate => 4-Hydroxy-3-polyprenylbenzoate. all-trans-Polyprenyl diphosphate + 4-Hydroxybenzoate <=> 4-Hydroxy-3-polyprenylbenzoate + Diphosphate (R05000, EC 2.5.1.39). Catalysed by 4-hydroxybenzoate polyprenyltransferase: ubiA (CBUD_2048).
3. 4-Hydroxy-3-polyprenylbenzoate => 2-Polyprenylphenol. Reaction R04985. No gene is listed for this step.
4. 2-Polyprenylphenol => 2-Polyprenyl-6-hydroxyphenol. 2-Polyprenylphenol + NADPH + H+ + Oxygen <=> 2-Polyprenyl-6-hydroxyphenol + NADP+ + H2O (R08768, EC 1.14.13.240). Catalysed by 2-polyprenylphenol 6-hydroxylase: CBUD_2030.
5. 2-Polyprenyl-6-hydroxyphenol => 2-Polyprenyl-6-methoxyphenol. 2-Polyprenyl-6-hydroxyphenol + S-Adenosyl-L-methionine <=> 2-Polyprenyl-6-methoxyphenol + S-Adenosyl-L-homocysteine (R08769, EC 2.1.1.222). Catalysed by 2-polyprenyl-6-hydroxyphenyl methylase / 3-demethylubiquinone-9 3-methyltransferase: ubiG (CBUD_1729).
6. 2-Polyprenyl-6-methoxyphenol => 2-Methoxy-6-all-trans-polyprenyl-1,4-benzoquinol. 2-Polyprenyl-6-methoxyphenol + Oxygen <=> 2-Methoxy-6-all-trans-polyprenyl-1,4-benzoquinol + H2O (R12658, EC 1.14.13.-). Catalysed by 2-octaprenyl-6-methoxyphenol hydroxylase: ubiH (CBUD_2031).
7. 2-Methoxy-6-all-trans-polyprenyl-1,4-benzoquinol => 5-Methoxy-2-methyl-3-(all-trans-polyprenyl)benzene-1,4-diol. S-Adenosyl-L-methionine + 2-Methoxy-6-all-trans-polyprenyl-1,4-benzoquinol <=> S-Adenosyl-L-homocysteine + 5-Methoxy-2-methyl-3-(all-trans-polyprenyl)benzene-1,4-diol (R09737, EC 2.1.1.201). Catalysed by demethylmenaquinone methyltransferase / 2-methoxy-6-polyprenyl-1,4-benzoquinol methylase: ubiE (CBUD_2118).
8. 5-Methoxy-2-methyl-3-(all-trans-polyprenyl)benzene-1,4-diol => 3-Demethylubiquinol. 5-Methoxy-2-methyl-3-(all-trans-polyprenyl)benzene-1,4-diol + Reduced acceptor + Oxygen <=> 3-Demethylubiquinol + Acceptor + H2O (R12067, EC 1.14.99.60). Catalysed by 3-demethoxyubiquinol 3-hydroxylase: CBUD_0102.
9. 3-Demethylubiquinol => Ubiquinol. S-Adenosyl-L-methionine + 3-Demethylubiquinol <=> S-Adenosyl-L-homocysteine + Ubiquinol (R12657, EC 2.1.1.64). Catalysed by 2-polyprenyl-6-hydroxyphenyl methylase / 3-demethylubiquinone-9 3-methyltransferase: ubiG.

## Further reactions
1,4-Dihydroxy-2-naphthoyl-CoA => 1,4-Dihydroxy-2-naphthoate. 1,4-Dihydroxy-2-naphthoyl-CoA + H2O <=> 1,4-Dihydroxy-2-naphthoate + CoA (R07262, EC 3.1.2.28). Catalysed by 1,4-dihydroxy-2-naphthoyl-CoA hydrolase: CBUD_1161.
Demethylmenaquinol => Menaquinol. Demethylmenaquinol + S-Adenosyl-L-methionine <=> Menaquinol + S-Adenosyl-L-homocysteine (R09736, EC 2.1.1.163). Catalysed by demethylmenaquinone methyltransferase / 2-methoxy-6-polyprenyl-1,4-benzoquinol methylase: ubiE.
Phylloquinone => Phylloquinol. Phylloquinone + NADH + H+ <=> Phylloquinol + NAD+ (R03816, EC 1.6.5.2). Catalysed by NAD(P)H dehydrogenase (quinone): wrbA (CBUD_0408).
Links 2-Polyprenyl-3-methyl-6-methoxy-1,4-benzoquinone and 2-Polyprenyl-3-methyl-5-hydroxy-6-methoxy-1,4-benzoquinone. 2-Polyprenyl-3-methyl-6-methoxy-1,4-benzoquinone + Reduced acceptor + Oxygen <=> 2-Polyprenyl-3-methyl-5-hydroxy-6-methoxy-1,4-benzoquinone + Acceptor + H2O (R08775, EC 1.14.13.-). Catalysed by 3-demethoxyubiquinol 3-hydroxylase: CBUD_0102.
Menaquinone => Menaquinol. Menaquinone + H+ + NADH <=> Menaquinol + NAD+ (R02964, EC 1.6.5.2). Catalysed by NAD(P)H dehydrogenase (quinone): wrbA.
2-Polyprenyl-6-methoxyphenol + Oxygen <=> 2-Polyprenyl-6-methoxy-1,4-benzoquinone + H2O (R08773, EC 1.14.13.-). Catalysed by 2-octaprenyl-6-methoxyphenol hydroxylase: ubiH.
2-Polyprenyl-6-methoxy-1,4-benzoquinone + S-Adenosyl-L-methionine <=> 2-Polyprenyl-3-methyl-6-methoxy-1,4-benzoquinone + S-Adenosyl-L-homocysteine (R08774). Catalysed by demethylmenaquinone methyltransferase / 2-methoxy-6-polyprenyl-1,4-benzoquinol methylase: ubiE.

Name of this pathway: Ubiquinone and other terpenoid-quinone biosynthesis - Coxiella burnetii Dugway 5J108-111
KEGG pathway cbd00130
Class: Metabolism > Metabolism of cofactors and vitamins
